Path2Models BMID000000141219: Biosynthesis of type II polyketide products
Organism: Staphylococcus aureus (strain Mu3 / ATCC 700698)
1 reaction and 1 gene.
The model assigns no subsystems; reactions are grouped by the KEGG pathway of their KEGG reaction, so a group may be only a fragment of its pathway. Arrows are two-way because the pipeline did not curate directions.

- 2 H(+) + NADH(2-) + flavin mononucleotide <=> FMNH2 + NAD(+) in the intracellular. FMNH2:NAD+ oxidoreductase (EC 1.5.1.-, 1.5.1.29, 1.5.1.39, 1.5.1.41, 1.5.1.42), encoded by SAHV_0337.